A KEGG organism pathway
Organism: Franconibacter pulveris (Prokaryotes > Bacteria > Enterobacteria > Franconibacter)
The steps and any description are KEGG's general ones. This genome's genes are matched to them by orthology.

Reaction sequence 1:
1. Acetyl-[acyl-carrier protein] + Malonyl-[acyl-carrier protein] => Acetoacetyl-[acp]. Acetyl-[acyl-carrier protein] + Malonyl-[acyl-carrier protein] <=> Acetoacetyl-[acp] + CO2 + Acyl-carrier protein (R04355, EC 2.3.1.179, 2.3.1.41). Catalysed by 3-oxoacyl-[acyl-carrier-protein] synthase I: fabB (ACBV55_16200); 3-oxoacyl-[acyl-carrier-protein] synthase II: fabF (ACBV55_07985).
2. Acetoacetyl-[acp] => (3R)-3-Hydroxybutanoyl-[acyl-carrier protein]. (3R)-3-Hydroxybutanoyl-[acyl-carrier protein] + NADP+ <=> Acetoacetyl-[acp] + NADPH + H+ (R04533, EC 1.1.1.100). Catalysed by 3-oxoacyl-[acyl-carrier protein] reductase: fabG (ACBV55_07975), ACBV55_11730, fabG (ACBV55_19405).
3. (3R)-3-Hydroxybutanoyl-[acyl-carrier protein] => But-2-enoyl-[acyl-carrier protein]. (3R)-3-Hydroxybutanoyl-[acyl-carrier protein] <=> But-2-enoyl-[acyl-carrier protein] + H2O (R04428, EC 4.2.1.59). Catalysed by 3-hydroxyacyl-[acyl-carrier protein] dehydratase / trans-2-decenoyl-[acyl-carrier protein] isomerase: fabA (ACBV55_07425); 3-hydroxyacyl-[acyl-carrier-protein] dehydratase: fabZ (ACBV55_03845).
4. But-2-enoyl-[acyl-carrier protein] => Butyryl-[acp]. Butyryl-[acp] + NAD+ <=> But-2-enoyl-[acyl-carrier protein] + NADH + H+ (R04429, EC 1.3.1.9). Catalysed by enoyl-[acyl-carrier protein] reductase I: fabI (ACBV55_10065). Alternatively: Butyryl-[acp] + NADP+ <=> But-2-enoyl-[acyl-carrier protein] + NADPH + H+ (R04430, EC 1.3.1.10). Catalysed by enoyl-[acyl-carrier protein] reductase I: fabI.
5. Butyryl-[acp] + Malonyl-[acyl-carrier protein] => 3-Oxohexanoyl-[acp]. Butyryl-[acp] + Malonyl-[acyl-carrier protein] <=> 3-Oxohexanoyl-[acp] + CO2 + Acyl-carrier protein (R04952, EC 2.3.1.179, 2.3.1.41). Catalysed by 3-oxoacyl-[acyl-carrier-protein] synthase I: fabB; 3-oxoacyl-[acyl-carrier-protein] synthase II: fabF.
6. 3-Oxohexanoyl-[acp] => (3R)-3-Hydroxyhexanoyl-[acyl-carrier protein]. (3R)-3-Hydroxyhexanoyl-[acyl-carrier protein] + NADP+ <=> 3-Oxohexanoyl-[acp] + NADPH + H+ (R04953, EC 1.1.1.100). Catalysed by 3-oxoacyl-[acyl-carrier protein] reductase: fabG, ACBV55_11730.
7. (3R)-3-Hydroxyhexanoyl-[acyl-carrier protein] => trans-Hex-2-enoyl-[acp]. (3R)-3-Hydroxyhexanoyl-[acyl-carrier protein] <=> trans-Hex-2-enoyl-[acp] + H2O (R04954, EC 4.2.1.59). Catalysed by 3-hydroxyacyl-[acyl-carrier protein] dehydratase / trans-2-decenoyl-[acyl-carrier protein] isomerase: fabA; 3-hydroxyacyl-[acyl-carrier-protein] dehydratase: fabZ.
8. trans-Hex-2-enoyl-[acp] => Hexanoyl-[acp]. Hexanoyl-[acp] + NAD+ <=> trans-Hex-2-enoyl-[acp] + NADH + H+ (R04955, EC 1.3.1.9). Catalysed by enoyl-[acyl-carrier protein] reductase I: fabI. Alternatively: Hexanoyl-[acp] + NADP+ <=> trans-Hex-2-enoyl-[acp] + NADPH + H+ (R04956, EC 1.3.1.10). Catalysed by enoyl-[acyl-carrier protein] reductase I: fabI.
9. Hexanoyl-[acp] + Malonyl-[acyl-carrier protein] => 3-Oxooctanoyl-[acp]. Hexanoyl-[acp] + Malonyl-[acyl-carrier protein] <=> 3-Oxooctanoyl-[acp] + CO2 + Acyl-carrier protein (R04957, EC 2.3.1.179, 2.3.1.41). Catalysed by 3-oxoacyl-[acyl-carrier-protein] synthase I: fabB; 3-oxoacyl-[acyl-carrier-protein] synthase II: fabF.
10. 3-Oxooctanoyl-[acp] => (3R)-3-Hydroxyoctanoyl-[acyl-carrier protein]. (3R)-3-Hydroxyoctanoyl-[acyl-carrier protein] + NADP+ <=> 3-Oxooctanoyl-[acp] + NADPH + H+ (R04536, EC 1.1.1.100). Catalysed by 3-oxoacyl-[acyl-carrier protein] reductase: fabG, ACBV55_11730.
11. (3R)-3-Hydroxyoctanoyl-[acyl-carrier protein] => trans-Oct-2-enoyl-[acp]. (3R)-3-Hydroxyoctanoyl-[acyl-carrier protein] <=> trans-Oct-2-enoyl-[acp] + H2O (R04537, EC 4.2.1.59). Catalysed by 3-hydroxyacyl-[acyl-carrier protein] dehydratase / trans-2-decenoyl-[acyl-carrier protein] isomerase: fabA; 3-hydroxyacyl-[acyl-carrier-protein] dehydratase: fabZ.
12. trans-Oct-2-enoyl-[acp] => Octanoyl-[acp]. Octanoyl-[acp] + NAD+ <=> trans-Oct-2-enoyl-[acp] + NADH + H+ (R04958, EC 1.3.1.9). Catalysed by enoyl-[acyl-carrier protein] reductase I: fabI. Alternatively: Octanoyl-[acp] + NADP+ <=> trans-Oct-2-enoyl-[acp] + NADPH + H+ (R04959, EC 1.3.1.10). Catalysed by enoyl-[acyl-carrier protein] reductase I: fabI.
13. Octanoyl-[acp] + Malonyl-[acyl-carrier protein] => 3-Oxodecanoyl-[acp]. Octanoyl-[acp] + Malonyl-[acyl-carrier protein] <=> 3-Oxodecanoyl-[acp] + CO2 + Acyl-carrier protein (R04960, EC 2.3.1.179, 2.3.1.41). Catalysed by 3-oxoacyl-[acyl-carrier-protein] synthase I: fabB; 3-oxoacyl-[acyl-carrier-protein] synthase II: fabF.
14. 3-Oxodecanoyl-[acp] => (3R)-3-Hydroxydecanoyl-[acyl-carrier protein]. (3R)-3-Hydroxydecanoyl-[acyl-carrier protein] + NADP+ <=> 3-Oxodecanoyl-[acp] + NADPH (R04534, EC 1.1.1.100). Catalysed by 3-oxoacyl-[acyl-carrier protein] reductase: fabG, ACBV55_11730.
15. (3R)-3-Hydroxydecanoyl-[acyl-carrier protein] => trans-Dec-2-enoyl-[acp]. (3R)-3-Hydroxydecanoyl-[acyl-carrier protein] <=> trans-Dec-2-enoyl-[acp] + H2O (R04535, EC 4.2.1.59). Catalysed by 3-hydroxyacyl-[acyl-carrier protein] dehydratase / trans-2-decenoyl-[acyl-carrier protein] isomerase: fabA; 3-hydroxyacyl-[acyl-carrier-protein] dehydratase: fabZ.
16. trans-Dec-2-enoyl-[acp] => Decanoyl-[acp]. Decanoyl-[acp] + NAD+ <=> trans-Dec-2-enoyl-[acp] + NADH + H+ (R04961, EC 1.3.1.9). Catalysed by enoyl-[acyl-carrier protein] reductase I: fabI. Alternatively: Decanoyl-[acp] + NADP+ <=> trans-Dec-2-enoyl-[acp] + NADPH + H+ (R04962, EC 1.3.1.10). Catalysed by enoyl-[acyl-carrier protein] reductase I: fabI.
17. Decanoyl-[acp] + Malonyl-[acyl-carrier protein] => 3-Oxododecanoyl-[acp]. Decanoyl-[acp] + Malonyl-[acyl-carrier protein] <=> 3-Oxododecanoyl-[acp] + CO2 + Acyl-carrier protein (R04963, EC 2.3.1.179, 2.3.1.41). Catalysed by 3-oxoacyl-[acyl-carrier-protein] synthase I: fabB; 3-oxoacyl-[acyl-carrier-protein] synthase II: fabF.
18. 3-Oxododecanoyl-[acp] => (3R)-3-Hydroxydodecanoyl-[acyl-carrier protein]. (3R)-3-Hydroxydodecanoyl-[acyl-carrier protein] + NADP+ <=> 3-Oxododecanoyl-[acp] + NADPH + H+ (R04964, EC 1.1.1.100). Catalysed by 3-oxoacyl-[acyl-carrier protein] reductase: fabG, ACBV55_11730.
19. (3R)-3-Hydroxydodecanoyl-[acyl-carrier protein] => trans-Dodec-2-enoyl-[acp]. (3R)-3-Hydroxydodecanoyl-[acyl-carrier protein] <=> trans-Dodec-2-enoyl-[acp] + H2O (R04965, EC 4.2.1.59). Catalysed by 3-hydroxyacyl-[acyl-carrier protein] dehydratase / trans-2-decenoyl-[acyl-carrier protein] isomerase: fabA; 3-hydroxyacyl-[acyl-carrier-protein] dehydratase: fabZ.
20. trans-Dodec-2-enoyl-[acp] => Dodecanoyl-[acyl-carrier protein]. Dodecanoyl-[acyl-carrier protein] + NAD+ <=> trans-Dodec-2-enoyl-[acp] + NADH + H+ (R04724, EC 1.3.1.9). Catalysed by enoyl-[acyl-carrier protein] reductase I: fabI. Alternatively: Dodecanoyl-[acyl-carrier protein] + NADP+ <=> trans-Dodec-2-enoyl-[acp] + NADPH + H+ (R04725, EC 1.3.1.10). Catalysed by enoyl-[acyl-carrier protein] reductase I: fabI.
21. Dodecanoyl-[acyl-carrier protein] + Malonyl-[acyl-carrier protein] => 3-Oxotetradecanoyl-[acp]. Dodecanoyl-[acyl-carrier protein] + Malonyl-[acyl-carrier protein] <=> 3-Oxotetradecanoyl-[acp] + CO2 + Acyl-carrier protein (R04726, EC 2.3.1.179, 2.3.1.41). Catalysed by 3-oxoacyl-[acyl-carrier-protein] synthase I: fabB; 3-oxoacyl-[acyl-carrier-protein] synthase II: fabF.
22. 3-Oxotetradecanoyl-[acp] => (3R)-3-Hydroxytetradecanoyl-[acyl-carrier protein]. (3R)-3-Hydroxytetradecanoyl-[acyl-carrier protein] + NADP+ <=> 3-Oxotetradecanoyl-[acp] + NADPH + H+ (R04566, EC 1.1.1.100). Catalysed by 3-oxoacyl-[acyl-carrier protein] reductase: fabG, ACBV55_11730.
23. (3R)-3-Hydroxytetradecanoyl-[acyl-carrier protein] => trans-Tetradec-2-enoyl-[acp]. (3R)-3-Hydroxytetradecanoyl-[acyl-carrier protein] <=> trans-Tetradec-2-enoyl-[acp] + H2O (R04568, EC 4.2.1.59). Catalysed by 3-hydroxyacyl-[acyl-carrier protein] dehydratase / trans-2-decenoyl-[acyl-carrier protein] isomerase: fabA; 3-hydroxyacyl-[acyl-carrier-protein] dehydratase: fabZ.
24. trans-Tetradec-2-enoyl-[acp] => Tetradecanoyl-[acp]. Tetradecanoyl-[acp] + NAD+ <=> trans-Tetradec-2-enoyl-[acp] + NADH + H+ (R04966, EC 1.3.1.9). Catalysed by enoyl-[acyl-carrier protein] reductase I: fabI. Alternatively: Tetradecanoyl-[acp] + NADP+ <=> trans-Tetradec-2-enoyl-[acp] + NADPH + H+ (R04967, EC 1.3.1.10). Catalysed by enoyl-[acyl-carrier protein] reductase I: fabI.
25. Tetradecanoyl-[acp] + Malonyl-[acyl-carrier protein] => 3-Oxohexadecanoyl-[acp]. Tetradecanoyl-[acp] + Malonyl-[acyl-carrier protein] <=> 3-Oxohexadecanoyl-[acp] + CO2 + Acyl-carrier protein (R04968, EC 2.3.1.179, 2.3.1.41). Catalysed by 3-oxoacyl-[acyl-carrier-protein] synthase I: fabB; 3-oxoacyl-[acyl-carrier-protein] synthase II: fabF.
26. 3-Oxohexadecanoyl-[acp] => (3R)-3-Hydroxypalmitoyl-[acyl-carrier protein]. (3R)-3-Hydroxypalmitoyl-[acyl-carrier protein] + NADP+ <=> 3-Oxohexadecanoyl-[acp] + NADPH + H+ (R04543, EC 1.1.1.100). Catalysed by 3-oxoacyl-[acyl-carrier protein] reductase: fabG, ACBV55_11730.
27. (3R)-3-Hydroxypalmitoyl-[acyl-carrier protein] => trans-Hexadec-2-enoyl-[acp]. (3R)-3-Hydroxypalmitoyl-[acyl-carrier protein] <=> trans-Hexadec-2-enoyl-[acp] + H2O (R04544, EC 4.2.1.59). Catalysed by 3-hydroxyacyl-[acyl-carrier protein] dehydratase / trans-2-decenoyl-[acyl-carrier protein] isomerase: fabA; 3-hydroxyacyl-[acyl-carrier-protein] dehydratase: fabZ.
28. trans-Hexadec-2-enoyl-[acp] => Hexadecanoyl-[acp]. Hexadecanoyl-[acp] + NAD+ <=> trans-Hexadec-2-enoyl-[acp] + NADH + H+ (R04969, EC 1.3.1.9). Catalysed by enoyl-[acyl-carrier protein] reductase I: fabI. Alternatively: Hexadecanoyl-[acp] + NADP+ <=> trans-Hexadec-2-enoyl-[acp] + NADPH + H+ (R04970, EC 1.3.1.10). Catalysed by enoyl-[acyl-carrier protein] reductase I: fabI.

Reaction sequence 2 (genes listed for only part of it):
1. Palmitoyl-CoA => trans-Hexadec-2-enoyl-CoA. Palmitoyl-CoA + FAD <=> trans-Hexadec-2-enoyl-CoA + FADH2 (R01279, EC 1.3.99.-). Catalysed by acyl-CoA dehydrogenase: fadE (ACBV55_04150).
2. trans-Hexadec-2-enoyl-CoA <=> (S)-3-Hydroxyhexadecanoyl-CoA. (S)-3-Hydroxyhexadecanoyl-CoA <=> trans-Hexadec-2-enoyl-CoA + H2O (R04738, EC 4.2.1.17). Catalysed by 3-hydroxyacyl-CoA dehydrogenase / enoyl-CoA hydratase / 3-hydroxybutyryl-CoA epimerase: fadJ (ACBV55_16250); 3-hydroxyacyl-CoA dehydrogenase / enoyl-CoA hydratase / 3-hydroxybutyryl-CoA epimerase / enoyl-CoA isomerase: fadB (ACBV55_01035).
3. (S)-3-Hydroxyhexadecanoyl-CoA <=> 3-Oxopalmitoyl-CoA. (S)-3-Hydroxyhexadecanoyl-CoA + NAD+ <=> 3-Oxopalmitoyl-CoA + NADH + H+ (R04737, EC 1.1.1.35). Catalysed by 3-hydroxyacyl-CoA dehydrogenase / enoyl-CoA hydratase / 3-hydroxybutyryl-CoA epimerase: fadJ; 3-hydroxyacyl-CoA dehydrogenase / enoyl-CoA hydratase / 3-hydroxybutyryl-CoA epimerase / enoyl-CoA isomerase: fadB.
4. 3-Oxopalmitoyl-CoA <=> Tetradecanoyl-CoA + Acetyl-CoA. Tetradecanoyl-CoA + Acetyl-CoA <=> CoA + 3-Oxopalmitoyl-CoA (R03991, EC 2.3.1.16). Catalysed by acetyl-CoA acyltransferase: fadA (ACBV55_01030), fadI (ACBV55_16255).
5. Tetradecanoyl-CoA => trans-Tetradec-2-enoyl-CoA. Tetradecanoyl-CoA + FAD <=> trans-Tetradec-2-enoyl-CoA + FADH2 (R03990, EC 1.3.99.-). Catalysed by acyl-CoA dehydrogenase: fadE.
6. trans-Tetradec-2-enoyl-CoA <=> (S)-3-Hydroxytetradecanoyl-CoA. (S)-3-Hydroxytetradecanoyl-CoA <=> trans-Tetradec-2-enoyl-CoA + H2O (R04740, EC 4.2.1.17). Catalysed by 3-hydroxyacyl-CoA dehydrogenase / enoyl-CoA hydratase / 3-hydroxybutyryl-CoA epimerase: fadJ; 3-hydroxyacyl-CoA dehydrogenase / enoyl-CoA hydratase / 3-hydroxybutyryl-CoA epimerase / enoyl-CoA isomerase: fadB.
7. (S)-3-Hydroxytetradecanoyl-CoA <=> 3-Oxotetradecanoyl-CoA. (S)-3-Hydroxytetradecanoyl-CoA + NAD+ <=> 3-Oxotetradecanoyl-CoA + NADH (R04739, EC 1.1.1.35). Catalysed by 3-hydroxyacyl-CoA dehydrogenase / enoyl-CoA hydratase / 3-hydroxybutyryl-CoA epimerase: fadJ; 3-hydroxyacyl-CoA dehydrogenase / enoyl-CoA hydratase / 3-hydroxybutyryl-CoA epimerase / enoyl-CoA isomerase: fadB.
8. 3-Oxotetradecanoyl-CoA <=> Lauroyl-CoA + Acetyl-CoA. Lauroyl-CoA + Acetyl-CoA <=> CoA + 3-Oxotetradecanoyl-CoA (R03858, EC 2.3.1.16). Catalysed by acetyl-CoA acyltransferase: fadA, fadI.
9. Lauroyl-CoA => 2-trans-Dodecenoyl-CoA. Lauroyl-CoA + FAD <=> 2-trans-Dodecenoyl-CoA + FADH2 (R03857, EC 1.3.99.-). Catalysed by acyl-CoA dehydrogenase: fadE.
10. 2-trans-Dodecenoyl-CoA <=> (S)-3-Hydroxydodecanoyl-CoA. (S)-3-Hydroxydodecanoyl-CoA <=> 2-trans-Dodecenoyl-CoA + H2O (R04170, EC 4.2.1.17). Catalysed by 3-hydroxyacyl-CoA dehydrogenase / enoyl-CoA hydratase / 3-hydroxybutyryl-CoA epimerase: fadJ; 3-hydroxyacyl-CoA dehydrogenase / enoyl-CoA hydratase / 3-hydroxybutyryl-CoA epimerase / enoyl-CoA isomerase: fadB.
11. (S)-3-Hydroxydodecanoyl-CoA <=> 3-Oxododecanoyl-CoA. (S)-3-Hydroxydodecanoyl-CoA + NAD+ <=> 3-Oxododecanoyl-CoA + NADH + H+ (R04741, EC 1.1.1.35). Catalysed by 3-hydroxyacyl-CoA dehydrogenase / enoyl-CoA hydratase / 3-hydroxybutyryl-CoA epimerase: fadJ; 3-hydroxyacyl-CoA dehydrogenase / enoyl-CoA hydratase / 3-hydroxybutyryl-CoA epimerase / enoyl-CoA isomerase: fadB.
12. 3-Oxododecanoyl-CoA <=> Decanoyl-CoA + Acetyl-CoA. Decanoyl-CoA + Acetyl-CoA <=> CoA + 3-Oxododecanoyl-CoA (R04742, EC 2.3.1.16). Catalysed by acetyl-CoA acyltransferase: fadA, fadI.
13. Decanoyl-CoA => trans-Dec-2-enoyl-CoA. Decanoyl-CoA + FAD <=> trans-Dec-2-enoyl-CoA + FADH2 (R04754, EC 1.3.99.-). Catalysed by acyl-CoA dehydrogenase: fadE.
14. trans-Dec-2-enoyl-CoA <=> (S)-Hydroxydecanoyl-CoA. (S)-Hydroxydecanoyl-CoA <=> trans-Dec-2-enoyl-CoA + H2O (R04744, EC 4.2.1.17). Catalysed by 3-hydroxyacyl-CoA dehydrogenase / enoyl-CoA hydratase / 3-hydroxybutyryl-CoA epimerase: fadJ; 3-hydroxyacyl-CoA dehydrogenase / enoyl-CoA hydratase / 3-hydroxybutyryl-CoA epimerase / enoyl-CoA isomerase: fadB.
15. (S)-Hydroxydecanoyl-CoA <=> 3-Oxodecanoyl-CoA. Reaction R04743. No gene is listed for this step.
16. 3-Oxodecanoyl-CoA <=> Octanoyl-CoA + Acetyl-CoA. Octanoyl-CoA + Acetyl-CoA <=> CoA + 3-Oxodecanoyl-CoA (R03778, EC 2.3.1.16). Catalysed by acetyl-CoA acyltransferase: fadA, fadI.
17. Octanoyl-CoA => trans-Oct-2-enoyl-CoA. Octanoyl-CoA + FAD <=> trans-Oct-2-enoyl-CoA + FADH2 (R03777, EC 1.3.99.-). Catalysed by acyl-CoA dehydrogenase: fadE.
18. trans-Oct-2-enoyl-CoA <=> (S)-3-Hydroxyoctanoyl-CoA. (S)-3-Hydroxyoctanoyl-CoA <=> trans-Oct-2-enoyl-CoA + H2O (R04746, EC 4.2.1.17). Catalysed by 3-hydroxyacyl-CoA dehydrogenase / enoyl-CoA hydratase / 3-hydroxybutyryl-CoA epimerase: fadJ; 3-hydroxyacyl-CoA dehydrogenase / enoyl-CoA hydratase / 3-hydroxybutyryl-CoA epimerase / enoyl-CoA isomerase: fadB.
19. (S)-3-Hydroxyoctanoyl-CoA <=> 3-Oxooctanoyl-CoA. (S)-3-Hydroxyoctanoyl-CoA + NAD+ <=> 3-Oxooctanoyl-CoA + NADH + H+ (R04745, EC 1.1.1.35). Catalysed by 3-hydroxyacyl-CoA dehydrogenase / enoyl-CoA hydratase / 3-hydroxybutyryl-CoA epimerase: fadJ; 3-hydroxyacyl-CoA dehydrogenase / enoyl-CoA hydratase / 3-hydroxybutyryl-CoA epimerase / enoyl-CoA isomerase: fadB.
20. 3-Oxooctanoyl-CoA <=> Hexanoyl-CoA + Acetyl-CoA. Hexanoyl-CoA + Acetyl-CoA <=> CoA + 3-Oxooctanoyl-CoA (R04747, EC 2.3.1.16). Catalysed by acetyl-CoA acyltransferase: fadA, fadI.
21. Hexanoyl-CoA => trans-Hex-2-enoyl-CoA. Hexanoyl-CoA + FAD <=> trans-Hex-2-enoyl-CoA + FADH2 (R04751, EC 1.3.99.-). Catalysed by acyl-CoA dehydrogenase: fadE.
22. trans-Hex-2-enoyl-CoA <=> (S)-Hydroxyhexanoyl-CoA. (S)-Hydroxyhexanoyl-CoA <=> trans-Hex-2-enoyl-CoA + H2O (R04749, EC 4.2.1.17). Catalysed by 3-hydroxyacyl-CoA dehydrogenase / enoyl-CoA hydratase / 3-hydroxybutyryl-CoA epimerase: fadJ; 3-hydroxyacyl-CoA dehydrogenase / enoyl-CoA hydratase / 3-hydroxybutyryl-CoA epimerase / enoyl-CoA isomerase: fadB.
23. (S)-Hydroxyhexanoyl-CoA <=> 3-Oxohexanoyl-CoA. (S)-Hydroxyhexanoyl-CoA + NAD+ <=> 3-Oxohexanoyl-CoA + NADH + H+ (R04748, EC 1.1.1.35). Catalysed by 3-hydroxyacyl-CoA dehydrogenase / enoyl-CoA hydratase / 3-hydroxybutyryl-CoA epimerase: fadJ; 3-hydroxyacyl-CoA dehydrogenase / enoyl-CoA hydratase / 3-hydroxybutyryl-CoA epimerase / enoyl-CoA isomerase: fadB.
24. 3-Oxohexanoyl-CoA <=> Butanoyl-CoA + Acetyl-CoA. Acetyl-CoA + Butanoyl-CoA <=> CoA + 3-Oxohexanoyl-CoA (R01177, EC 2.3.1.16, 2.3.1.9). Catalysed by acetyl-CoA C-acetyltransferase: ACBV55_18740, ACBV55_19410; acetyl-CoA acyltransferase: fadA, fadI.
25. Butanoyl-CoA <=> Crotonoyl-CoA. Butanoyl-CoA + FAD <=> FADH2 + Crotonoyl-CoA (R01175, EC 1.3.99.-). Catalysed by acyl-CoA dehydrogenase: fadE.
26. Crotonoyl-CoA <=> (S)-3-Hydroxybutanoyl-CoA. (S)-3-Hydroxybutanoyl-CoA <=> Crotonoyl-CoA + H2O (R03026, EC 4.2.1.17). Catalysed by 3-hydroxyacyl-CoA dehydrogenase / enoyl-CoA hydratase / 3-hydroxybutyryl-CoA epimerase: fadJ; 3-hydroxyacyl-CoA dehydrogenase / enoyl-CoA hydratase / 3-hydroxybutyryl-CoA epimerase / enoyl-CoA isomerase: fadB.
27. (S)-3-Hydroxybutanoyl-CoA <=> Acetoacetyl-CoA. (S)-3-Hydroxybutanoyl-CoA + NAD+ <=> Acetoacetyl-CoA + NADH + H+ (R01975, EC 1.1.1.35). Catalysed by 3-hydroxyacyl-CoA dehydrogenase / enoyl-CoA hydratase / 3-hydroxybutyryl-CoA epimerase: fadJ; 3-hydroxyacyl-CoA dehydrogenase / enoyl-CoA hydratase / 3-hydroxybutyryl-CoA epimerase / enoyl-CoA isomerase: fadB.
28. Acetoacetyl-CoA <=> Acetyl-CoA. 2 Acetyl-CoA <=> CoA + Acetoacetyl-CoA (R00238, EC 2.3.1.16, 2.3.1.9). Catalysed by acetyl-CoA C-acetyltransferase: ACBV55_18740, ACBV55_19410; acetyl-CoA acyltransferase: fadA, fadI.

Reaction sequence 3 (genes listed for only part of it):
1. Acetyl-CoA => Malonyl-CoA. ATP + Acetyl-CoA + HCO3- <=> ADP + Orthophosphate + Malonyl-CoA (R00742, EC 6.4.1.2). Catalysed by acetyl-CoA carboxylase, biotin carboxylase subunit: accC (ACBV55_20535); acetyl-CoA carboxylase carboxyl transferase subunit alpha: accA (ACBV55_03870); acetyl-CoA carboxylase carboxyl transferase subunit beta: accD (ACBV55_16165); acetyl-CoA carboxylase biotin carboxyl carrier protein: accB (ACBV55_20530).
2. Malonyl-CoA => Malonyl-[acyl-carrier protein]. Malonyl-CoA + Acyl-carrier protein <=> CoA + Malonyl-[acyl-carrier protein] (R01626, EC 2.3.1.39). Catalysed by [acyl-carrier-protein] S-malonyltransferase: fabD (ACBV55_07970).
3. From the substrate of step 1: Acetyl-CoA => Acetyl-[acyl-carrier protein]. Reaction R01624. No gene is listed for this step.
4. Acetyl-[acyl-carrier protein] + Malonyl-[acyl-carrier protein] => Acetoacetyl-[acp]. Reaction R04355 (fabB, fabF), as in step 1 of reaction sequence 1.
Alternative to steps 3-4: Acetyl-CoA + Malonyl-[acyl-carrier protein] => Acetoacetyl-[acp]. Acetyl-CoA + Malonyl-[acyl-carrier protein] <=> Acetoacetyl-[acp] + CoA + CO2 (R10707, EC 2.3.1.180). Catalysed by 3-oxoacyl-[acyl-carrier-protein] synthase III: ACBV55_07965.

Further reactions:
Hexadecanoic acid => Palmitoyl-CoA. ATP + Hexadecanoic acid + CoA <=> AMP + Palmitoyl-CoA + Diphosphate (R01280, EC 6.2.1.3). Catalysed by long-chain-fatty-acid---CoA ligase: fadD (ACBV55_08815).
Hexadecanoyl-[acp] => 3-Oxostearoyl-[acp]. Hexadecanoyl-[acp] + Malonyl-[acyl-carrier protein] <=> 3-Oxostearoyl-[acp] + Acyl-carrier protein + CO2 (R07762, EC 2.3.1.179, 2.3.1.41). Catalysed by 3-oxoacyl-[acyl-carrier-protein] synthase I: fabB; 3-oxoacyl-[acyl-carrier-protein] synthase II: fabF.
3-Oxostearoyl-[acp] => (3R)-3-Hydroxyoctadecanoyl-[acyl-carrier protein]. 3-Oxostearoyl-[acp] + NADPH + H+ <=> (3R)-3-Hydroxyoctadecanoyl-[acyl-carrier protein] + NADP+ (R07763, EC 1.1.1.100). Catalysed by 3-oxoacyl-[acyl-carrier protein] reductase: fabG, ACBV55_11730.
(3R)-3-Hydroxyoctadecanoyl-[acyl-carrier protein] => (2E)-Octadecenoyl-[acp]. (3R)-3-Hydroxyoctadecanoyl-[acyl-carrier protein] <=> (2E)-Octadecenoyl-[acp] + H2O (R07764, EC 2.3.1.-, 4.2.1.-). Catalysed by 3-hydroxyacyl-[acyl-carrier-protein] dehydratase: fabZ.
(2E)-Octadecenoyl-[acp] => Octadecanoyl-[acyl-carrier protein]. (2E)-Octadecenoyl-[acp] + NADH + H+ <=> Octadecanoyl-[acyl-carrier protein] + NAD+ (R07765, EC 1.3.1.9). Catalysed by enoyl-[acyl-carrier protein] reductase I: fabI.

Name of this pathway: Fatty acid metabolism - Franconibacter pulveris
KEGG pathway fpul01212
Class: Pathway map

Modules complete in this genome:
beta-Oxidation, acyl-CoA synthesis (M00086)
Fatty acid biosynthesis, initiation (M00082)
Fatty acid biosynthesis, elongation (M00083)
beta-Oxidation (M00087)
